A KEGG organism pathway
Organism: Corynebacterium diphtheriae NCTC11397 (Prokaryotes > Bacteria > Actinomycetota > Corynebacterium)
The steps and any description are KEGG's general ones. This genome's genes are matched to them by orthology.

[Genes]
yqgN (ERS451417_00766): 5-formyltetrahydrofolate cyclo-ligase [K01934; EC 6.3.3.2]
folA (ERS451417_00731): putative folate reductase [K00287; EC 1.5.1.3]
glyA (ERS451417_00836): serine hydroxymethyltransferase [K00600; EC 2.1.2.1]
thyA (ERS451417_00732): thymidylate synthase [K00560; EC 2.1.1.45]
metH (ERS451417_01259): 5-methyltetrahydrofolate--homocysteine methyltransferase [K00548; EC 2.1.1.13]

Name of this pathway: Folate transport and metabolism - Corynebacterium diphtheriae NCTC11397
KEGG pathway cdip04981
Class: Organismal Systems > Digestive system
